One subsystem of Result_H_sapiens_RECON1 (ankueken/SCC), a genome-scale metabolic model of Homo sapiens: 11 reactions and 6 genes.

reaction | equation | compartment | EC | gene rule | PMID
Carbamoyl-phosphate synthase (glutamine-hydrolysing) | H2O + 2 ATP + Bicarbonate + L-Glutamine → Phosphate + 2 H+ + 2 ADP + L-Glutamate + Carbamoyl phosphate | cytosol | 6.3.5.5 | CAD | -
Aspartate carbamoyltransferase | L-Aspartate + Carbamoyl phosphate → Phosphate + H+ + N-Carbamoyl-L-aspartate | cytosol | 2.1.3.2 | CAD | -
Aspartate carbamoyltransferase | Phosphate + H+ + N-Carbamoyl-L-aspartate → L-Aspartate + Carbamoyl phosphate | cytosol | 2.1.3.2 | CAD | -
Dihydroorotase | H+ + N-Carbamoyl-L-aspartate → H2O + (S)-Dihydroorotate | cytosol | 3.5.2.3 | CAD | -
Dihydoorotic acid dehydrogenase (quinone10) | Q10 c [mitochondrion] + (S)-Dihydroorotate [cytosol] → Q10h2 c [mitochondrion] + Orotate [cytosol] | several | - | DHODH | -
Orotate phosphoribosyltransferase | 5-Phospho-alpha-D-ribose 1-diphosphate + Orotate → Diphosphate + Orotidine 5'-phosphate | cytosol | 2.4.2.10 | UMPS | -
Orotidine-5'-phosphate decarboxylase | H+ + Orotidine 5'-phosphate → CO2 + UMP | cytosol | 4.1.1.23 | UMPS | -
Orotate phosphoribosyltransferase | Diphosphate + Orotidine 5'-phosphate → 5-Phospho-alpha-D-ribose 1-diphosphate + Orotate | cytosol | 2.4.2.10 | UMPS | -
Dihydroorotase | H2O + (S)-Dihydroorotate → H+ + N-Carbamoyl-L-aspartate | cytosol | 3.5.2.3 | CAD | -
CTP synthase (glutamine) | H2O + ATP + L-Glutamine + UTP → Phosphate + 2 H+ + ADP + L-Glutamate + CTP | cytosol | 6.3.4.2 | CTPS2 or CTPS2 | -
Uridine kinase  ATPUridine | ATP + Uridine → H+ + ADP + UMP | cytosol | 2.7.1.213, 2.7.1.48 | UCK2 or UCK1 | -

Subsystem: Pyrimidine Biosynthesis